mbry_add_from_modelseed_4 (xinlia/BuildGEM): Thiamine metabolism
Organism: Methylocystis bryophila
10 reactions.
The model file names no subsystems; reactions are grouped by the subsystem or pathway that their identifiers have in BiGG, VMH, KEGG or MetaCyc, so a group may be only a fragment of its pathway.

1. glycine oxidase (rxn07295_c0), EC 1.4.3.19
   Glycine => 2 H+ + Iminoglycine  (cytosol)

2. 1-deoxy-D-xylulose 5-phosphate:thiol sulfurtransferase (rxn40102_c0)
   1-deoxy-D-xylulose5-phosphate + Iminoglycine + C15814 => C15810 + (2R,5Z)-4-methyl-5-[2-(phosphonatooxy)ethylidene]-2,5-dihydro-1,3-thiazole-2-carboxylate + 2 H2O + H+  (cytosol)

3. L-cysteine:[ThiI] sulfurtransferase (rxn07292_c0), EC 2.8.1.7
   C15811 + L-Cysteine => C15812 + L-Alanine  (cytosol)

4. ATP:4-amino-5-hydroxymethyl-2-methylpyrimidine 5-phosphotransferase (rxn02484_c0), EC 2.7.1.49
   Toxopyrimidine + ATP => ADP + H+ + 4-Amino-5-phosphomethyl-2-methylpyrimidine  (cytosol)

5. ATP:4-amino-2-methyl-5-phosphomethylpyrimidine phosphotransferase (rxn03108_c0), EC 2.7.4.7
   4-Amino-5-phosphomethyl-2-methylpyrimidine + ATP => 4-Amino-2-methyl-5-diphosphomethylpyrimidine + ADP  (cytosol)

6. 2-methyl-4-amino-5-hydroxymethylpyrimidine-diphosphate:4-methyl-5-(2-phosphoethyl)-thiazole 2-methyl-4-aminopyridine-5-methenyltransferase (rxn02305_c0), EC 2.5.1.3
   4-Methyl-5--2-phosphoethyl-thiazole + H+ + 4-Amino-2-methyl-5-diphosphomethylpyrimidine => PPi + Thiamine phosphate  (cytosol)

7. ATP:thiamin-phosphate phosphotransferase (rxn00438_c0), EC 2.7.4.16
   Thiamine phosphate + ATP => ADP + TPP  (cytosol)

8. thiamine-phosphate diphosphorylase (rxn23042_c0), EC 2.5.1.3
   2-(2-Carboxy-4-methylthiazol-5-yl)ethyl phosphate + 2 H+ + 4-Amino-2-methyl-5-diphosphomethylpyrimidine => CO2 + PPi + Thiamine phosphate  (cytosol)

9. 1-Deoxy-D-xylulose-5-phosphate pyruvate-lyase (carboxylating) (rxn03909_c0), EC 2.2.1.7
   Pyruvate + H+ + Glyceraldehyde3-phosphate => CO2 + 1-deoxy-D-xylulose5-phosphate  (cytosol)

10. rxn02485 (rxn02485_c0)
   Toxopyrimidine => AIR  (cytosol)